Methionine Metabolism in an organism or community that the file does not name
Subsystem of SRR9206046.asm1 (Gibbons-Lab/2021_microbiome_course_data), a genome-scale metabolic model of an organism or community that the file does not name. It holds 23 reactions and 12 genes.
The model file names no subsystems; reactions are grouped by the subsystem or pathway that their identifiers have in BiGG, VMH, KEGG or MetaCyc, so a group may be only a fragment of its pathway.

- Acetyl-CoA + L-Homoserine → O Acetyl L homoserine + CoA in the cytosol. Homoserine O trans acetylase (EC 2.3.1.31), encoded by k141_48_125 or k141_48_126.
- O Acetyl L homoserine + Methanethiol → Acetate + H+ + L-Methionine in the cytosol. O acetylhomoserine  thiol  lyase (EC 2.5.1.49), encoded by k141_48_125 or (k141_0_100 and k141_48_125).
- Acetate + H+ + L-Homocysteine + Sulfite + Oxidized thioredoxin → O Acetyl L homoserine + Reduced thioredoxin + Thiosulfate in the cytosol. HCYSS2, encoded by k141_48_125.
- O Acetyl L homoserine + Hydrogen sulfide → Acetate + H+ + L-Homocysteine in the cytosol. O acetylhomoserine  thiol  lyase (EC 2.5.1.49), encoded by k141_48_125.
- O Acetyl L homoserine + L-Cysteine ⇌ Acetate + L-Cystathionine + H+ in the cytosol. Metb1 (rev) (EC 2.5.1.48), encoded by k141_48_125.
- L-Cystathionine + H2O → 2-Oxobutanoate + L-Cysteine + Ammonium in the cytosol. Cystathionine g lyase (EC 4.4.1.1), encoded by k141_48_125.
- L-Cysteine + O-Succinyl-L-homoserine → L-Cystathionine + H+ + Succinate in the cytosol. O-succinylhomoserine lyase (L-cysteine) (EC 2.5.1.48), encoded by k141_48_125.
- L-Cystathionine + H2O → L-Homocysteine + Ammonium + Pyruvate in the cytosol. Cystathionine b-lyase (EC 4.4.1.8), encoded by k141_37_24 or k141_48_125.
- S-Adenosyl-L-homocysteine + H2O ⇌ Adenosine + L-Homocysteine in the cytosol. Adenosylhomocysteinase (EC 3.3.1.1), encoded by k141_45_76.
- L-Homocysteine + L-Serine → L-Cystathionine + H2O in the cytosol. Cystathionine beta synthase (EC 4.2.1.22), encoded by k141_0_100.
- S-Adenosyl-L-methionine + L-Homocysteine → S-Adenosyl-L-homocysteine + H+ + L-Methionine in the cytosol. Homocysteine S-methyltransferase (EC 2.1.1.10), encoded by k141_32_83 or k141_40_140.
- S-Adenosyl-L-methionine + Cytosine ⇌ 5-Methylcytosine + S-Adenosyl-L-homocysteine + H+ in the cytosol. Cytosine 5 methyltransferase (EC 2.1.1.37), encoded by k141_48_96.
- ATP + H2O + L-Methionine → S-Adenosyl-L-methionine + Phosphate + Diphosphate in the cytosol. Methionine adenosyltransferase (EC 2.5.1.6), encoded by k141_27_3.
- H2O + L-Methionine → 2-Oxobutanoate + Methanethiol + Ammonium in the cytosol. Methionine g lyase (EC 4.4.1.11), encoded by k141_48_125.
- Hydrogen peroxide + L-Methionine → H2O + L-Methionine Sulfoxide in the cytosol. Methionine oxidation (spontaneous), spontaneous (no gene).
- L-Methionine Sulfoxide + Reduced thioredoxin → H2O + L-Methionine + Oxidized thioredoxin in the cytosol. L-methionine-S-oxide reductase (EC 1.8.4.13, 1.8.4.14), encoded by k141_37_17 or k141_48_36 or (k141_37_17 and k141_48_36).
- Hydrogen peroxide + L-Methionine → H2O + L-methionine-R-sulfoxide in the cytosol. Methionine oxidation 2 (spontaneous), spontaneous (no gene).
- L-methionine-R-sulfoxide + Reduced thioredoxin → H2O + L-Methionine + Oxidized thioredoxin in the cytosol. L-methionine-R-sulfoxide reductase (EC 1.8.4.14), encoded by k141_37_17 or k141_48_36 or (k141_37_17 and k141_48_36).
- L-Homocysteine + 5 Methyltetrahydropteroyltri L glutamate C25H36N8O12 ⇌ Tetrahydropteroyltri L glutamate C24H34N8O12 + L-Methionine in the cytosol. MS_1, encoded by k141_37_58.
- 5-Methyltetrahydrofolate + L-Homocysteine → H+ + L-Methionine + 5,6,7,8-Tetrahydrofolate in the cytosol. Methionine synthase (EC 2.1.1.13), encoded by k141_40_140.
- Hydrogen sulfide + O-Succinyl-L-homoserine ⇌ L-Homocysteine + Succinate + H+ in the cytosol. O succinylhomoserine lyase  H2S (EC 2.5.1.-, 2.5.1.48), encoded by k141_48_125.
- Hydrogen sulfide + O-Succinyl-L-homoserine ⇌ H+ + L-Homocysteine + Succinate in the cytosol. O-succinylhomoserine lyase (H2S) (EC 2.5.1.-, 2.5.1.48), encoded by k141_48_125.
- H2O + O-Succinyl-L-homoserine → 2-Oxobutanoate + H+ + Ammonium + Succinate in the cytosol. O succinylhomoserine lyase  elimination   reversible (EC 2.5.1.48, 4.2.99.9), encoded by k141_48_125.